A KEGG organism pathway
Organism: Enterobacter sp. AN-K1 (Prokaryotes > Bacteria > Enterobacteria > Enterobacter)
Derived from the reference map by orthology, which does not show that the pathway is active here.

Reactions:
- Succinate + Quinone => Fumarate + Hydroquinone. Quinone + Succinate <=> Hydroquinone + Fumarate (R02164, EC 1.3.5.1). Catalysed by succinate dehydrogenase flavoprotein subunit: sdhA (LOC22_17130); succinate dehydrogenase iron-sulfur subunit: sdhB (LOC22_17135); succinate dehydrogenase cytochrome b subunit: sdhC (LOC22_17120); succinate dehydrogenase membrane anchor subunit: sdhD (LOC22_17125); succinate dehydrogenase flavoprotein subunit: frdA (LOC22_12840); succinate dehydrogenase iron-sulfur subunit: frdB (LOC22_12835); succinate dehydrogenase subunit C: frdC (LOC22_12830); succinate dehydrogenase subunit D: frdD (LOC22_12825).
- Ubiquinone + NADH + H+ => Ubiquinol + NAD+. Ubiquinone + NADH + H+ + 4 H+ <=> Ubiquinol + NAD+ + 4 H+ (R11945, EC 7.1.1.2). Catalysed by NADH-quinone oxidoreductase subunit A: nuoA (LOC22_03480); NADH-quinone oxidoreductase subunit B: nuoB (LOC22_03475); NADH-quinone oxidoreductase subunit E: nuoE (LOC22_03465); NADH-quinone oxidoreductase subunit F: nuoF (LOC22_03460); NADH-quinone oxidoreductase subunit G: nuoG (LOC22_03455); NADH-quinone oxidoreductase subunit H: nuoH (LOC22_03450); NADH-quinone oxidoreductase subunit I: nuoI (LOC22_03445); NADH-quinone oxidoreductase subunit J: nuoJ (LOC22_03440); NADH-quinone oxidoreductase subunit K: nuoK (LOC22_03435); NADH-quinone oxidoreductase subunit L: nuoL (LOC22_03430); NADH-quinone oxidoreductase subunit M: nuoM (LOC22_03425); NADH-quinone oxidoreductase subunit N: nuoN (LOC22_03420); NADH-quinone oxidoreductase subunit C/D: nuoC (LOC22_03470).

Other genes on the map:
- cydX (LOC22_17185): cytochrome bd-I oxidase subunit CydX [K00424; EC 7.1.1.7]
- LOC22_00025: cytochrome ubiquinol oxidase subunit I [K00425; EC 7.1.1.7]
- LOC22_06480: cytochrome ubiquinol oxidase subunit I [K00425; EC 7.1.1.7]
- cydA (LOC22_17175): cytochrome ubiquinol oxidase subunit I [K00425; EC 7.1.1.7]
- cydB (LOC22_00030): cytochrome d ubiquinol oxidase subunit II [K00426; EC 7.1.1.7]
- cydB (LOC22_06485): cytochrome d ubiquinol oxidase subunit II [K00426; EC 7.1.1.7]
- cydB (LOC22_17180): cytochrome d ubiquinol oxidase subunit II [K00426; EC 7.1.1.7]
- ppk1 (LOC22_04210): polyphosphate kinase 1 [K00937; EC 2.7.4.1]
- ppa (LOC22_13185): inorganic diphosphatase [K01507; EC 3.6.1.1]
- atpB (LOC22_10630): F-type H+-transporting ATPase subunit a [K02108]
- atpF (LOC22_10640): F-type H+-transporting ATPase subunit b [K02109]
- atpE (LOC22_10635): F-type H+-transporting ATPase subunit c [K02110]
- atpA (LOC22_10650): F0F1 ATP synthase subunit alpha [K02111; EC 7.1.2.2, 7.2.2.1]
- atpD (LOC22_10660): F0F1 ATP synthase subunit beta [K02112; EC 7.1.2.2, 7.2.2.1]
- atpH (LOC22_10645): F-type H+-transporting ATPase subunit delta [K02113]
- atpC (LOC22_10665): F-type H+-transporting ATPase subunit epsilon [K02114]
- atpG (LOC22_10655): F-type H+-transporting ATPase subunit gamma [K02115]
- cyoE (LOC22_15755): heme o synthase [K02257; EC 2.5.1.141]
- cyoA (LOC22_15775): cytochrome o ubiquinol oxidase subunit II [K02297; EC 7.1.1.3]
- cyoB (LOC22_15770): cytochrome o ubiquinol oxidase subunit I [K02298; EC 7.1.1.3]
- LOC22_19060: NAD(P)/FAD-dependent oxidoreductase [K03885; EC 1.6.5.9]
- LOC22_21575: NAD(P)/FAD-dependent oxidoreductase [K03885; EC 1.6.5.9]
- ppk2 (LOC22_21585): polyphosphate kinase 2 [K22468; EC 2.7.4.34]

This pathway is Oxidative phosphorylation - Enterobacter sp. AN-K1.
KEGG pathway enk00190
Class: Metabolism > Energy metabolism

Modules complete in this genome:
- Fumarate reductase, prokaryotes (M00150)
- Cytochrome bd ubiquinol oxidase (M00153)
- NADH:quinone oxidoreductase, prokaryotes (M00144)
- Succinate dehydrogenase, prokaryotes (M00149)
- F-type ATPase, prokaryotes and chloroplasts (M00157)
